Alternate Carbon Metabolism in an organism or community that the file does not name
Subsystem of iAsp (maureencarey/paradigm), a genome-scale metabolic model of an organism or community that the file does not name. It holds 17 reactions and 1 gene.
The model file names no subsystems; reactions are grouped by the subsystem or pathway that their identifiers have in BiGG, VMH, KEGG or MetaCyc, so a group may be only a fragment of its pathway.

reaction | equation | compartment | EC | gene rule | PMID
ACCOAL: Acetate-CoA ligase (ADP-forming) | ATP + CoA + Propionate (n-C3:0) -> ADP + Phosphate + Propanoyl-CoA | cytoplasm | 6.2.1.13 | - | -
MCITS: 2-methylcitrate synthase | H2O + Oxaloacetate + Propanoyl-CoA -> 2-Methylcitrate + CoA + H+ | cytoplasm | 2.3.3.5 | - | -
ARABDI: L-fucose isomerase | D Arabinose -> D-Ribulose | cytoplasm | 5.3.1.3 | - | -
G2PP: Glycerol-2-phosphate phosphatase | Glycerol 2-phosphate + H2O -> Glycerol + Phosphate | cytoplasm | 3.1.3.19 | - | -
G3PD2: Glycerol-3-phosphate dehydrogenase (NADP) | Glycerol 3-phosphate + NADP+ -> Dihydroxyacetone phosphate + H+ + NADPH | cytoplasm | 1.1.1.94 | - | -
HEX7: Hexokinase (D-fructose:ATP) | ATP + D-Fructose -> ADP + D-Fructose 6-phosphate + H+ | cytoplasm | 2.7.1.1, 2.7.1.4 | - | -
PFK_2: Phosphofructokinase | ATP + D-Tagatose 6-phosphate -> ADP + H+ + D-Tagatose 1,6-biphosphate | cytoplasm | 2.7.1.144, 2.7.1.11, 2.7.1.56 | - | -
HEX4: Hexokinase (D-mannose:ATP) | ATP + D-Mannose -> ADP + H+ + D-Mannose 6-phosphate | cytoplasm | 2.7.1.1, 2.7.1.7 | - | -
MAN6PI: Mannose-6-phosphate isomerase | D-Mannose 6-phosphate -> D-Fructose 6-phosphate | cytoplasm | 5.3.1.8 | - | -
UDPG4E: UDPglucose 4-epimerase | UDPglucose -> UDPgalactose | cytoplasm | 5.1.3.2 | - | -
PGMT: Phosphoglucomutase | D-Glucose 1-phosphate -> D-Glucose 6-phosphate | cytoplasm | 5.4.2.5, 5.4.2.8, 5.4.2.2 | - | -
TRE6PS: Alpha,alpha-trehalose-phosphate synthase (UDP-forming) | D-Glucose 6-phosphate + UDPglucose -> H+ + Alpha,alpha'-Trehalose 6-phosphate + UDP | cytoplasm | 2.4.1.15 | - | -
TRE6PP: Trehalose-phosphatase | H2O + Alpha,alpha'-Trehalose 6-phosphate -> Phosphate + Trehalose | cytoplasm | 3.1.3.12 | - | -
TREH: Alpha,alpha-trehalase | H2O + Trehalose -> 2 D-Glucose | cytoplasm | 3.2.1.28 | - | -
PMANM: Phosphomannomutase | D-Mannose 1-phosphate -> D-Mannose 6-phosphate | cytoplasm | 5.4.2.8 | - | -
ALLPI: Allose 6-phosphate isomerase | D-Allose 6-phosphate -> Allulose 6-phosphate | cytoplasm | 5.3.1.6 | A8A55_2055 | -
ALLULPE: Allulose 6-phosphate epimerase | Allulose 6-phosphate -> D-Fructose 6-phosphate | cytoplasm | 5.1.3.- | - | -